Organism: Pseudomonas aeruginosa
Category: Metabolic
Propagated by homology from PW001273

## Description
Phospholipids are membrane components in P. aeruginosa. All phospholipids contain sn-glycerol-3-phosphate esterified with fatty acids at the sn-1 and sn-2 positions. The reaction starts from a glycerone phosphate (dihydroxyacetone phosphate) produced in glycolysis. The glycerone phosphate is transformed into an sn-glycerol 3-phosphate (glycerol 3 phosphate) by NADPH-driven glycerol-3-phosphate dehydrogenase. sn-Glycerol 3-phosphate is transformed to a 1-acyl-sn-glycerol 3-phosphate (lysophosphatidic acid). This can be achieved by an sn-glycerol-3-phosphate acyltransferase that interacts either with a long-chain acyl-CoA or with an acyl-[acp]. The 1-acyl-sn-glycerol 3-phosphate is transformed into a 1,2-diacyl-sn-glycerol 3-phosphate (phosphatidic acid) through a 1-acylglycerol-3-phosphate O-acyltransferase. This compound is then converted into a CPD-diacylglycerol through a CTP phosphatidate cytididyltransferase. CPD-diacylglycerol can be transformed either into an L-1-phosphatidylserine or an L-1-phosphatidylglycerol-phosphate through a phosphatidylserine synthase or a phosphatidylglycerophosphate synthase, respectively. The L-1-phosphatidylserine transforms into L-1-phosphatidylethanolamine through a phosphatidylserine decarboxylase. On the other hand, L-1-phosphatidylglycerol-phosphate gets transformed into an L-1-phosphatidyl-glycerol through a phosphatidylglycerophosphatase. These 2 products combine to produce a cardiolipin and an ethanolamine. The L-1 phosphatidyl-glycerol can also interact with cardiolipin synthase resulting in a glycerol and a cardiolipin.

## Reactions
1. Dihydroxyacetone phosphate + Hydrogen Ion + NADPH => NADP + Glycerol 3-phosphate; catalyst: glycerol-3-phosphate dehydrogenase (aerobic); EC 1.1.1.94
2. CDP-DG(17:0cycw7/16:1(9Z)) + Glycerol 3-phosphate => Cytidine monophosphate + Hydrogen Ion + PGP(17:0cycw7/16:1(9Z)); EC 2.7.8.5
3. Water + PGP(17:0cycw7/16:1(9Z)) => PG(17:0cycw7/16:1(9Z)) + Phosphate; catalyst: phosphatidylglycerophosphatase
4. PG(16:0/16:0) + PG(17:0cycw7/16:1(9Z)) => Glycerol + CL(16:0/16:0/17:0cycw7/16:1(9Z)); catalyst: cardiolipin synthase (clsA); EC 2.7.8.-
5. acyl-[acp] + Glycerol 3-phosphate => a holo-[acyl-carrier protein] + LPA(16:0/0:0); catalyst: Glycerol-3-phosphate acyltransferase (plsB); EC 2.3.1.15
6. LPA(16:0/0:0) + acyl-[acp] => a holo-[acyl-carrier protein] + PA(16:0/16:0); EC 2.3.1.51
7. Cytidine triphosphate + Hydrogen Ion + PA(16:0/16:0) => Pyrophosphate + CDP-DG(16:0/16:0)
8. L-Serine + CDP-DG(16:0/16:0) => Cytidine monophosphate + Hydrogen Ion + PS(16:0/16:0)
9. Hydrogen Ion + PS(16:0/16:0) => PE(16:0/16:0) + Carbon dioxide; catalyst: Phosphatidylserine decarboxylase proenzyme (psd)
10. PE(16:0/16:0) + PG(17:0cycw7/16:1(9Z)) => Ethanolamine + CL(16:0/16:0/17:0cycw7/16:1(9Z))
11. Palmityl-CoA + LPA(16:0/0:0) => Coenzyme A + PA(16:0/16:0)
12. Palmityl-CoA + Glycerol 3-phosphate => Coenzyme A + LPA(16:0/0:0); catalyst: Glycerol-3-phosphate acyltransferase (plsB)

## Linked pathways
Glycolysis and Pyruvate Dehydrogenase (SMP0000807) via Dihydroxyacetone phosphate

## Proteins
Cardiolipin synthase A (clsA, B7V5T6); acyl-[acp]; Phosphatidylserine decarboxylase proenzyme (psd, A6VD70); Glycerol-3-phosphate acyltransferase (plsB, B7V2U0)

## Metabolites
CDP-DG(16:0/16:0); CDP-DG(17:0cycw7/16:1(9Z)); CL(16:0/16:0/17:0cycw7/16:1(9Z)); Carbon dioxide; Coenzyme A; Cytidine monophosphate; Cytidine triphosphate; Dihydroxyacetone phosphate; Ethanolamine; Glycerol; Glycerol 3-phosphate; Hydrogen Ion; L-Serine; LPA(16:0/0:0); NADP; NADPH; PA(16:0/16:0); PE(16:0/16:0); PG(16:0/16:0); PG(17:0cycw7/16:1(9Z)); PGP(17:0cycw7/16:1(9Z)); PS(16:0/16:0); Palmityl-CoA; Phosphate; Pyrophosphate; Water; a holo-[acyl-carrier protein]

Pathway: Phospholipid Biosynthesis CL(16:0/16:0/17:0cycw7/16:1(9Z)) (SMP0121600, PW122908)